One subsystem of Eubacterium_SEED_model (itsamit/BovineGut), a genome-scale metabolic model of an organism or community that the file does not name: 5 reactions and 31 genes.
The model file names no subsystems; reactions are grouped by the subsystem or pathway that their identifiers have in BiGG, VMH, KEGG or MetaCyc, so a group may be only a fragment of its pathway.

- H2O + LacCer <-> Galactose + Glucocerebroside in the cytosol_0. beta-D-Galactosyl-1,4-beta-D-glucosylceramide galactohydrolase (EC 3.2.1.23), encoded by fig|6666666.1032887.peg.257 or fig|6666666.1032887.peg.291 or fig|6666666.1032887.peg.1166 or fig|6666666.1032887.peg.1806 or fig|6666666.1032887.peg.3127 or fig|6666666.1032887.peg.614 or fig|6666666.1032887.peg.3295 or fig|6666666.1032887.peg.905 or fig|6666666.1032887.peg.3066 or fig|6666666.1032887.peg.2567 or fig|6666666.1032887.peg.135 or fig|6666666.1032887.peg.405 or fig|6666666.1032887.peg.2198 or fig|6666666.1032887.peg.133 or fig|6666666.1032887.peg.293 or fig|6666666.1032887.peg.1157.
- H2O + Digalactosylceramide <-> Galactose + Cerebroside in the cytosol_0. Digalactosylceramide galactohydrolase (EC 3.2.1.22), encoded by fig|6666666.1032887.peg.1023.
- Neu5Ac + Cerebroside <-> H2O + GM4 in the cytosol_0. Acylneuraminyl hydrolase (EC 3.2.1.18), encoded by fig|6666666.1032887.peg.3612 or fig|6666666.1032887.peg.3611 or fig|6666666.1032887.peg.673 or fig|6666666.1032887.peg.3264 or fig|6666666.1032887.peg.674 or fig|6666666.1032887.peg.675 or fig|6666666.1032887.peg.747 or fig|6666666.1032887.peg.2996 or fig|6666666.1032887.peg.798 or fig|6666666.1032887.peg.1048 or fig|6666666.1032887.peg.3613 or fig|6666666.1032887.peg.2885 or fig|6666666.1032887.peg.1974.
- H2O + LacCer <-> beta D-Galactose + Glucocerebroside in the cytosol_0. beta-D-Galactosyl-1,4-beta-D-glucosylceramide galactohydrolase (EC 3.2.1.23), encoded by fig|6666666.1032887.peg.3295 or fig|6666666.1032887.peg.905 or fig|6666666.1032887.peg.3066 or fig|6666666.1032887.peg.291 or fig|6666666.1032887.peg.1166 or fig|6666666.1032887.peg.257 or fig|6666666.1032887.peg.3127 or fig|6666666.1032887.peg.1806 or fig|6666666.1032887.peg.614 or fig|6666666.1032887.peg.2198 or fig|6666666.1032887.peg.293 or fig|6666666.1032887.peg.133 or fig|6666666.1032887.peg.1157 or fig|6666666.1032887.peg.135 or fig|6666666.1032887.peg.2567 or fig|6666666.1032887.peg.405.
- H2O + Sphingomyelin <-> H+ + Ceramide + Phosphocholine in the cytosol_0. Sphingomyelin cholinephosphohydrolase (EC 3.1.4.12), encoded by fig|6666666.1032887.peg.1967.

Genes: fig|6666666.1032887.peg.257, fig|6666666.1032887.peg.291, fig|6666666.1032887.peg.1166, fig|6666666.1032887.peg.1806, fig|6666666.1032887.peg.3127, fig|6666666.1032887.peg.614, fig|6666666.1032887.peg.3295, fig|6666666.1032887.peg.905, fig|6666666.1032887.peg.3066, fig|6666666.1032887.peg.2567, fig|6666666.1032887.peg.135, fig|6666666.1032887.peg.405, fig|6666666.1032887.peg.2198, fig|6666666.1032887.peg.133, fig|6666666.1032887.peg.293, fig|6666666.1032887.peg.1157, fig|6666666.1032887.peg.1967, fig|6666666.1032887.peg.3612, fig|6666666.1032887.peg.3611, fig|6666666.1032887.peg.673, fig|6666666.1032887.peg.3264, fig|6666666.1032887.peg.674, fig|6666666.1032887.peg.675, fig|6666666.1032887.peg.747, fig|6666666.1032887.peg.2996, fig|6666666.1032887.peg.798, fig|6666666.1032887.peg.1048, fig|6666666.1032887.peg.3613, fig|6666666.1032887.peg.2885, fig|6666666.1032887.peg.1974, fig|6666666.1032887.peg.1023

Subsystem: Sphingolipid metabolism